One subsystem of Path2Models BMID000000141035, a genome-scale metabolic model of Helicobacter pylori ELS37: 1 reaction and 1 gene.
The model assigns no subsystems; reactions are grouped by the KEGG pathway of their KEGG reaction, so a group may be only a fragment of its pathway. Arrows are two-way because the pipeline did not curate directions.

1. Phosphatidylcholine 2-acylhydrolase, EC 3.1.1.4
   linoleate + 1-acylglycerophosphocholine ⇌ a 1,2-diacyl-sn-glycero-3-phosphocholine + H2O  (intracellular)
   Genes: HPELS_04365
   KEGG R07064

Subsystem: Linoleic acid metabolism